Polyprenyl Metabolism in an organism or community that the file does not name
Subsystem of SRR9206296.asm1 (Gibbons-Lab/2021_microbiome_course_data), a genome-scale metabolic model of an organism or community that the file does not name. It holds 8 reactions and 4 genes.
The model file names no subsystems; reactions are grouped by the subsystem or pathway that their identifiers have in BiGG, VMH, KEGG or MetaCyc, so a group may be only a fragment of its pathway.

- 2-C-methyl-D-erythritol 2,4-cyclodiphosphate + 2 Reduced ferredoxin → 2 Oxidized ferredoxin + H2O + Hmbpp c in the cytosol. HMEDS, encoded by k141_50_46.
- 2 H+ + Hmbpp c + NADH → H2O + Isopentenyl diphosphate + NAD+ in the cytosol. HMEDR, encoded by k141_60_42.
- Farnesyl diphosphate + 7 Isopentenyl diphosphate → (E,E,E,E,E,E,E,Z,Z) Decaprenyl diphosphate + 7 Diphosphate in the cytosol. DCPDPS, no gene assigned. MetaNetX MNXR97190.
- (E,E,E,E,E,E,E,Z,Z) Decaprenyl diphosphate + Isopentenyl diphosphate + H+ → Diphosphate + Undecaprenyl diphosphate in the cytosol. UDPDPS2, encoded by k141_38_16. MetaNetX MNXR105053.
- Farnesyl diphosphate + 7 Isopentenyl diphosphate → All trans Decaprenyl diphosphate + 7 Diphosphate in the cytosol. Decaprenyl synthase (EC 2.5.1.91), encoded by k141_38_16 or k141_64_297. Rhea 27802, 27803; KEGG R09249; MetaNetX MNXR97778.
- All trans Decaprenyl diphosphate + Isopentenyl diphosphate + H+ → Diphosphate + Undecaprenyl diphosphate in the cytosol. Undecaprenyl-diphosphate synthase, encoded by k141_38_16. MetaNetX MNXR105052.
- Geranylgeranyl diphosphate + 7 Isopentenyl diphosphate + H+ → 7 Diphosphate + Undecaprenyl diphosphate in the cytosol. IPDPUDCT, encoded by k141_38_16.
- 2-C-methyl-D-erythritol 2,4-cyclodiphosphate + H+ → 1-hydroxy-2-methyl-2-(E)-butenyl 4-diphosphate + H2O in the cytosol. 2C-methyl-D-erythritol 2,4 cyclodiphosphate dehydratase, encoded by k141_50_46. MetaNetX MNXR101447.

Genes: k141_38_16, k141_64_297, k141_60_42, k141_50_46